One subsystem of Path2Models BMID000000142239, a genome-scale metabolic model of Prevotella dentalis (strain ATCC 49559 / DSM 3688 / JCM 13448 / NCTC 12043 / ES 2772): 1 reaction and 1 gene.
The model assigns no subsystems; reactions are grouped by the KEGG pathway of their KEGG reaction, so a group may be only a fragment of its pathway. Arrows are two-way because the pipeline did not curate directions.

reaction | equation | compartment | EC | gene rule | PMID
chorismate hydroxymutase | chorismate(2-) ⇌ isochorismate(2-) | intracellular | 5.4.4.2, 5.4.99.6 | Prede_1587 | -

Subsystem: Biosynthesis of siderophore group nonribosomal peptides